Pathway: Lipoic acid metabolism - Halomonas sp. SF2003
KEGG pathway haf00785
Organism: Halomonas sp. SF2003 (Prokaryotes > Bacteria > other Gammaproteobacteria > Halomonas)
Projected from a reference pathway through KEGG orthologs, so not all of it need apply to this organism.
Class: Metabolism > Metabolism of cofactors and vitamins

[Pyruvate oxidation, pyruvate => acetyl-CoA (module M00307, complete in this genome)]
Step 1: Pyruvate + Thiamin diphosphate => 2-(alpha-Hydroxyethyl)thiamine diphosphate. Pyruvate + Thiamin diphosphate <=> 2-(alpha-Hydroxyethyl)thiamine diphosphate + CO2 (R00014, EC 1.2.4.1). Catalysed by pyruvate dehydrogenase E1 component: aceE (C8233_13795).
Step 2: 2-(alpha-Hydroxyethyl)thiamine diphosphate + Enzyme N6-(lipoyl)lysine <=> [Dihydrolipoyllysine-residue acetyltransferase] S-acetyldihydrolipoyllysine + Thiamin diphosphate (R03270, EC 1.2.4.1). Catalysed by pyruvate dehydrogenase E1 component: aceE.
Step 3: [Dihydrolipoyllysine-residue acetyltransferase] S-acetyldihydrolipoyllysine => Acetyl-CoA + Enzyme N6-(dihydrolipoyl)lysine. Acetyl-CoA + Enzyme N6-(dihydrolipoyl)lysine <=> CoA + [Dihydrolipoyllysine-residue acetyltransferase] S-acetyldihydrolipoyllysine (R02569, EC 2.3.1.12). Catalysed by pyruvate dehydrogenase E2 component (dihydrolipoyllysine-residue acetyltransferase): C8233_13800.
- Alternative to steps 1-3: Pyruvate => Acetyl-CoA. Pyruvate + CoA + NAD+ <=> Acetyl-CoA + CO2 + NADH + H+ (R00209, EC 1.2.1.104). Catalysed by pyruvate dehydrogenase E1 component: aceE; dihydrolipoyl dehydrogenase: C8233_05285, lpdA (C8233_08535); pyruvate dehydrogenase E2 component (dihydrolipoyllysine-residue acetyltransferase): C8233_13800.
Step 4: Enzyme N6-(dihydrolipoyl)lysine <=> Enzyme N6-(lipoyl)lysine. Enzyme N6-(dihydrolipoyl)lysine + NAD+ <=> Enzyme N6-(lipoyl)lysine + NADH + H+ (R07618, EC 1.8.1.4). Catalysed by dihydrolipoyl dehydrogenase: C8233_05285, lpdA.

[Lipoic acid biosynthesis, plants and bacteria, octanoyl-ACP => dihydrolipoyl-E2/H (module M00881, complete in this genome)]
Step 1: Octanoyl-[acp] => [Lipoyl-carrier protein E2]-N6-octanoyl-L-lysine. Octanoyl-[acp] + Lipoyl-carrier protein E2 <=> [Lipoyl-carrier protein E2]-N6-octanoyl-L-lysine + Acyl-carrier protein (R12427, EC 2.3.1.181). Catalysed by lipoyl(octanoyl) transferase: C8233_06910.
Step 2: [Lipoyl-carrier protein E2]-N6-octanoyl-L-lysine => Enzyme N6-(dihydrolipoyl)lysine. [Lipoyl-carrier protein E2]-N6-octanoyl-L-lysine + [Fe-S] cluster scaffold protein carrying a [4Fe-4S]2+ cluster + 2 S-Adenosyl-L-methionine + 2 Reduced [2Fe-2S] ferredoxin + 8 H+ <=> Enzyme N6-(dihydrolipoyl)lysine + [Fe-S] cluster scaffold protein + 2 Hydrogen sulfide + 4 Fe2+ + 2 L-Methionine + 2 5'-Deoxyadenosine + 2 Oxidized [2Fe-2S] ferredoxin (R12423, EC 2.8.1.8). Catalysed by lipoyl synthase: lipA (C8233_06905).
Step 3: From the substrate of step 1: Octanoyl-[acp] => [Glycine cleavage system H]-N6-octanoyl-L-lysine. Octanoyl-[acp] + Glycine cleavage system H <=> [Glycine cleavage system H]-N6-octanoyl-L-lysine + Acyl-carrier protein (R12428, EC 2.3.1.181). Catalysed by lipoyl(octanoyl) transferase: C8233_06910.
Step 4: [Glycine cleavage system H]-N6-octanoyl-L-lysine => Dihydrolipoylprotein. [Glycine cleavage system H]-N6-octanoyl-L-lysine + [Fe-S] cluster scaffold protein carrying a [4Fe-4S]2+ cluster + 2 S-Adenosyl-L-methionine + 2 Reduced [2Fe-2S] ferredoxin + 8 H+ <=> Dihydrolipoylprotein + [Fe-S] cluster scaffold protein + 2 Hydrogen sulfide + 4 Fe2+ + 2 L-Methionine + 2 5'-Deoxyadenosine + 2 Oxidized [2Fe-2S] ferredoxin (R12424, EC 2.8.1.8). Catalysed by lipoyl synthase: lipA.

[Glycine cleavage system (module M00621, complete in this genome)]
Step 1: Glycine + Lipoylprotein <=> [Protein]-S8-aminomethyldihydrolipoyllysine + CO2 (R03425, EC 1.4.4.2). Catalysed by glycine cleavage system P protein (glycine dehydrogenase): gcvP (C8233_05205).
Step 2: [Protein]-S8-aminomethyldihydrolipoyllysine + Tetrahydrofolate <=> Dihydrolipoylprotein + 5,10-Methylenetetrahydrofolate + Ammonia (R04125, EC 2.1.2.10). Catalysed by glycine cleavage system T protein (aminomethyltransferase): gcvT (C8233_05190).
Step 3: Dihydrolipoylprotein <=> Lipoylprotein. Dihydrolipoylprotein + NAD+ <=> Lipoylprotein + NADH + H+ (R03815, EC 1.8.1.4). Catalysed by dihydrolipoyl dehydrogenase: C8233_05285, lpdA.
Step 4: From the substrate of step 2: Glycine + Tetrahydrofolate => Ammonia + 5,10-Methylenetetrahydrofolate. Glycine + Tetrahydrofolate + NAD+ <=> 5,10-Methylenetetrahydrofolate + Ammonia + CO2 + NADH + H+ (R01221, EC 1.4.1.27). Catalysed by glycine cleavage system P protein (glycine dehydrogenase): gcvP; dihydrolipoyl dehydrogenase: C8233_05285, lpdA; glycine cleavage system T protein (aminomethyltransferase): gcvT; glycine cleavage system H protein: gcvH (C8233_05200).

[Further reactions]
- Links Enzyme N6-(dihydrolipoyl)lysine + 2-Methylpropanoyl-CoA and [Dihydrolipoyllysine-residue (2-methylpropanoyl)transferase] S-(2-methylpropanoyl)dihydrolipoyllysine. 2-Methylpropanoyl-CoA + Enzyme N6-(dihydrolipoyl)lysine <=> CoA + [Dihydrolipoyllysine-residue (2-methylpropanoyl)transferase] S-(2-methylpropanoyl)dihydrolipoyllysine (R02662, EC 2.3.1.168). Catalysed by 2-oxoisovalerate dehydrogenase E2 component (dihydrolipoyl transacylase): C8233_02535.
- Links Enzyme N6-(dihydrolipoyl)lysine + (S)-2-Methylbutanoyl-CoA and [Dihydrolipoyllysine-residue (2-methylpropanoyl)transferase] S-(2-methylbutanoyl)dihydrolipoyllysine. (S)-2-Methylbutanoyl-CoA + Enzyme N6-(dihydrolipoyl)lysine <=> CoA + [Dihydrolipoyllysine-residue (2-methylpropanoyl)transferase] S-(2-methylbutanoyl)dihydrolipoyllysine (R03174, EC 2.3.1.168). Catalysed by 2-oxoisovalerate dehydrogenase E2 component (dihydrolipoyl transacylase): C8233_02535.
- Links Enzyme N6-(dihydrolipoyl)lysine + 3-Methylbutanoyl-CoA and [Dihydrolipoyllysine-residue (2-methylpropanoyl)transferase] S-(3-methylbutanoyl)dihydrolipoyllysine. 3-Methylbutanoyl-CoA + Enzyme N6-(dihydrolipoyl)lysine <=> CoA + [Dihydrolipoyllysine-residue (2-methylpropanoyl)transferase] S-(3-methylbutanoyl)dihydrolipoyllysine (R04097, EC 2.3.1.168). Catalysed by 2-oxoisovalerate dehydrogenase E2 component (dihydrolipoyl transacylase): C8233_02535.
- 2-Oxoglutarate + Thiamin diphosphate => 3-Carboxy-1-hydroxypropyl-ThPP. 2-Oxoglutarate + Thiamin diphosphate <=> 3-Carboxy-1-hydroxypropyl-ThPP + CO2 (R00621, EC 1.2.4.2). Catalysed by 2-oxoglutarate dehydrogenase E1 component: C8233_08545.
- 3-Carboxy-1-hydroxypropyl-ThPP + Enzyme N6-(lipoyl)lysine <=> [Dihydrolipoyllysine-residue succinyltransferase] S-succinyldihydrolipoyllysine + Thiamin diphosphate (R03316, EC 1.2.4.2). Catalysed by 2-oxoglutarate dehydrogenase E1 component: C8233_08545.
- Links Thiamin diphosphate + 3-Methyl-2-oxobutanoic acid and 2-Methyl-1-hydroxypropyl-ThPP. 3-Methyl-2-oxobutanoic acid + Thiamin diphosphate <=> 2-Methyl-1-hydroxypropyl-ThPP + CO2 (R07599, EC 1.2.4.4). Catalysed by 2-oxoisovalerate dehydrogenase E1 component subunit alpha: C8233_02545; 2-oxoisovalerate dehydrogenase E1 component subunit beta: C8233_02540.
- Links 2-Methyl-1-hydroxypropyl-ThPP + Enzyme N6-(lipoyl)lysine and Thiamin diphosphate + [Dihydrolipoyllysine-residue (2-methylpropanoyl)transferase] S-(2-methylpropanoyl)dihydrolipoyllysine. 2-Methyl-1-hydroxypropyl-ThPP + Enzyme N6-(lipoyl)lysine <=> [Dihydrolipoyllysine-residue (2-methylpropanoyl)transferase] S-(2-methylpropanoyl)dihydrolipoyllysine + Thiamin diphosphate (R07600, EC 1.2.4.4). Catalysed by 2-oxoisovalerate dehydrogenase E1 component subunit alpha: C8233_02545; 2-oxoisovalerate dehydrogenase E1 component subunit beta: C8233_02540.
- Links Thiamin diphosphate + 4-Methyl-2-oxopentanoate and 3-Methyl-1-hydroxybutyl-ThPP. 4-Methyl-2-oxopentanoate + Thiamin diphosphate <=> 3-Methyl-1-hydroxybutyl-ThPP + CO2 (R07601, EC 1.2.4.4). Catalysed by 2-oxoisovalerate dehydrogenase E1 component subunit alpha: C8233_02545; 2-oxoisovalerate dehydrogenase E1 component subunit beta: C8233_02540.
- Links 3-Methyl-1-hydroxybutyl-ThPP + Enzyme N6-(lipoyl)lysine and Thiamin diphosphate + [Dihydrolipoyllysine-residue (2-methylpropanoyl)transferase] S-(3-methylbutanoyl)dihydrolipoyllysine. 3-Methyl-1-hydroxybutyl-ThPP + Enzyme N6-(lipoyl)lysine <=> [Dihydrolipoyllysine-residue (2-methylpropanoyl)transferase] S-(3-methylbutanoyl)dihydrolipoyllysine + Thiamin diphosphate (R07602, EC 1.2.4.4). Catalysed by 2-oxoisovalerate dehydrogenase E1 component subunit alpha: C8233_02545; 2-oxoisovalerate dehydrogenase E1 component subunit beta: C8233_02540.
- Links Thiamin diphosphate + (S)-3-Methyl-2-oxopentanoic acid and 2-Methyl-1-hydroxybutyl-ThPP. (S)-3-Methyl-2-oxopentanoic acid + Thiamin diphosphate <=> 2-Methyl-1-hydroxybutyl-ThPP + CO2 (R07603, EC 1.2.4.4). Catalysed by 2-oxoisovalerate dehydrogenase E1 component subunit alpha: C8233_02545; 2-oxoisovalerate dehydrogenase E1 component subunit beta: C8233_02540.
- Links 2-Methyl-1-hydroxybutyl-ThPP + Enzyme N6-(lipoyl)lysine and Thiamin diphosphate + [Dihydrolipoyllysine-residue (2-methylpropanoyl)transferase] S-(2-methylbutanoyl)dihydrolipoyllysine. 2-Methyl-1-hydroxybutyl-ThPP + Enzyme N6-(lipoyl)lysine <=> [Dihydrolipoyllysine-residue (2-methylpropanoyl)transferase] S-(2-methylbutanoyl)dihydrolipoyllysine + Thiamin diphosphate (R07604, EC 1.2.4.4). Catalysed by 2-oxoisovalerate dehydrogenase E1 component subunit alpha: C8233_02545; 2-oxoisovalerate dehydrogenase E1 component subunit beta: C8233_02540.
- [Dihydrolipoyllysine-residue succinyltransferase] S-glutaryldihydrolipoyllysine => Enzyme N6-(dihydrolipoyl)lysine + Glutaryl-CoA. Glutaryl-CoA + Enzyme N6-(dihydrolipoyl)lysine <=> CoA + [Dihydrolipoyllysine-residue succinyltransferase] S-glutaryldihydrolipoyllysine (R02571, EC 2.3.1.61). Catalysed by 2-oxoglutarate dehydrogenase E2 component (dihydrolipoamide succinyltransferase): C8233_08540.
- [Dihydrolipoyllysine-residue succinyltransferase] S-succinyldihydrolipoyllysine => Succinyl-CoA + Enzyme N6-(dihydrolipoyl)lysine. Succinyl-CoA + Enzyme N6-(dihydrolipoyl)lysine <=> CoA + [Dihydrolipoyllysine-residue succinyltransferase] S-succinyldihydrolipoyllysine (R02570, EC 2.3.1.61). Catalysed by 2-oxoglutarate dehydrogenase E2 component (dihydrolipoamide succinyltransferase): C8233_08540.

[Modules complete in this genome]
- Glycine cleavage system (M00621)
- Pyruvate oxidation, pyruvate => acetyl-CoA (M00307)
- Lipoic acid biosynthesis, plants and bacteria, octanoyl-ACP => dihydrolipoyl-E2/H (M00881)
